De Novo Triacylglycerol Biosynthesis TG(20:1(11Z)/18:0/20:4(5Z,8Z,11Z,14Z)) (SMP0155308)

Organism: Bos taurus
Category: Metabolite Pathway / Metabolic
Propagated by homology from SMP0022620

Description
A triglyceride (TG, triacylglycerol, TAG, or triacylglyceride) is an ester derived from glycerol and three fatty acids. Triglycerides are the main constituents of body fat in humans and other animals, as well as vegetable fat. They are also present in the blood to enable the bidirectional transference of adipose fat and blood glucose from the liver, and are a major component of human skin oils. (Wikipedia) De novo biosynthesis of triglycerides is also known as the phosphatidic acid pathway, and it is mainly associated with the liver and adipose tissue. All membrane-localized enzymes are coloured dark green in the image. First, dihydroxyacetone phosphate (or glycerone phosphate) from glycolysis is used by the cytosolic enzyme glycerol-3-phosphate dehydrogenase [NAD(+)] to synthesize sn-glycerol 3-phosphate. Second, the mitochondrial outer membrane enzyme glycerol-3-phosphate acyltransferase esterifies an acyl-group to the sn-1 position of sn-glycerol 3-phosphate to form 1-acyl-sn-glycerol 3-phosphate (lysophosphatidic acid or LPA). The next three steps are localized to the endoplasmic reticulum membrane. The enzyme 1-acyl-sn-glycerol-3-phosphate acyltransferase converts LPA into phosphatidic acid (1,2-diacyl-sn-glycerol 3-phosphate) by esterifying an acyl-group to the sn-2 position of the glycerol backbone. Next, magnesium-dependent phosphatidate phosphatase catalyzes the conversion of phosphatidic acid into diacylglycerol. Last, the enzyme diacylglycerol O-acyltransferase synthesizes triacylglycerol from diacylglycerol and a fatty acyl-CoA.

Reactions among these elements
1. Dihydroxyacetone phosphate + NADH => Glycerol 3-phosphate + NAD; catalyst: Glycerol-3-phosphate dehydrogenase [NAD(+)], cytoplasmic (GPD1)
2. Gondoyl-CoA + Glycerol 3-phosphate => Coenzyme A + LysoPA(20:1(11Z)/0:0); catalyst: Glycerol-3-phosphate acyltransferase (GNPAT)
3. LysoPA(20:1(11Z)/0:0) + Stearoyl-CoA => Coenzyme A + PA(20:1(11Z)/18:0); catalyst: 1-Acyl-sn-glycerol-3-phosphate acyltransferase
4. PA(20:1(11Z)/18:0) + Water => DG(20:1(11Z)/18:0/0:0) + Phosphate; catalyst: Phosphatidate phosphatase
5. DG(20:1(11Z)/18:0/0:0) + Arachidonyl-CoA => TG(20:1(11Z)/18:0/20:4(5Z,8Z,11Z,14Z)) + Coenzyme A; catalyst: Diacylglycerol O-acyltransferase

Proteins
Glycerol-3-phosphate dehydrogenase [NAD(+)], cytoplasmic (GPD1, Q5EA88)

Metabolites
Arachidonyl-CoA; Coenzyme A; DG(20:1(11Z)/18:0/0:0); Dihydroxyacetone phosphate; Glycerol 3-phosphate; Gondoyl-CoA; Hydrogen Ion; LysoPA(20:1(11Z)/0:0); NAD; NADH; PA(20:1(11Z)/18:0); Phosphate; Stearoyl-CoA; TG(20:1(11Z)/18:0/20:4(5Z,8Z,11Z,14Z)); Water

References
PMID 16305752, PMID 16276094, PMID 11860120, PMID 19393038, PMID 11827942, PMID 12077321